Propanoate metabolism in Thermotoga maritima MSB8
Subsystem of KBase model GCF_000008545.1, a genome-scale metabolic model of Thermotoga maritima MSB8. It holds 4 reactions and 4 genes.
The model file names no subsystems; reactions are grouped by the subsystem or pathway that their identifiers have in BiGG, VMH, KEGG or MetaCyc, so a group may be only a fragment of its pathway.

reaction | equation | compartment | EC | gene rule | PMID
rxn00672_c0: (S)-methylmalonyl-CoA carboxy-lyase (propanoyl-CoA-forming) | H+ + D-methylmalonyl-CoA → CO2 + Propionyl-CoA | cytosol | 4.1.1.41, 4.1.1.94, 7.2.4.3 | TM0880 | -
rxn00670_c0: propanoyl-CoA:phosphate propanoyltransferase | Phosphate + Propionyl-CoA ⇌ CoA + Propionyl phosphate | cytosol | 2.3.1.-, 2.3.1.222, 2.3.1.8 | TM1130 | -
rxn00985_c0: ATP:propanoate phosphotransferase | ATP + Propionate ⇌ ADP + Propionyl phosphate | cytosol | 2.7.2.1, 2.7.2.15 | TM0274 | -
rxn00748_c0: glycerone-phosphate phosphate-lyase (methylglyoxal-forming) | Glycerone-phosphate → Phosphate + 2-Oxopropanal | cytosol | 4.2.3.3 | TM1185 | -

Genes: TM0880, TM1185, TM1130, TM0274